One subsystem of AGORA2 Cutibacterium acnes HL020PA1, a genome-scale metabolic model of Cutibacterium acnes HL020PA1, version 2.01: 156 reactions and 66 genes (part 2 of 2).

- 1-hexadec-9-enoyl-sn-glycerol 3-phosphate + cis-hexadec-9-enoyl-[acyl-carrier protein] (n-C16:1) → acyl carrier protein + 1,2-dihexadec-9-enoyl-sn-glycerol 3-phosphate in the cytosol. 1-hexadec-7-enoyl-sn-glycerol 3-phosphate O-acyltransferase (n-C16:1) (EC 2.3.1.51), encoded by WP_002515343.1 or HMPREF9563_RS07950 or WP_002515236.1 or WP_002516511.1 or WP_002516470.1 or HMPREF9563_RS04870 or HMPREF9563_RS01875.
- CTP + H+ + 1,2-dihexadec-9-enoyl-sn-glycerol 3-phosphate → CDP-1,2-dihexadec-9-enoylglycerol + Diphosphate in the cytosol. CDP-diacylglycerol synthetase (n-C16:1) (EC 2.7.7.41), encoded by HMPREF9563_RS00575 or WP_002516978.1.
- 1-octadec-11-enoyl-sn-glycerol 3-phosphate + cis-octadec-11-enoyl-[acyl-carrier protein] (n-C18:1) → acyl carrier protein + 1,2-dioctadec-11-enoyl-sn-glycerol 3-phosphate in the cytosol. 1-octadec-7-enoyl-sn-glycerol 3-phosphate O-acyltransferase (n-C18:1) (EC 2.3.1.51), encoded by WP_002516470.1 or HMPREF9563_RS04870 or WP_002515236.1 or WP_002516511.1 or HMPREF9563_RS01875 or WP_002515343.1 or HMPREF9563_RS07950.
- CTP + H+ + 1,2-dioctadec-11-enoyl-sn-glycerol 3-phosphate → CDP-1,2-dioctadec-11-enoylglycerol + Diphosphate in the cytosol. CDP-diacylglycerol synthetase (n-C18:1) (EC 2.7.7.41), encoded by HMPREF9563_RS00575 or WP_002516978.1.
- N-Acyl-L-amino acid + H2O ⇌ R total + H+ + L-2-Amino acid in the cytosol. N-Acyl-L-amino-acid amidohydrolase, encoded by WP_002515125.1.
- D-Galactosyldiacylglycerol + 2 H2O ⇌ Galactosylglycerol + 2 R total + 2 H+ in the cytosol. 1,2-Diacyl-3-beta-D-galactosyl-sn-glycerol acylhydrolase, encoded by WP_002519630.1 or WP_002534905.1 or WP_002516320.1.
- ATP + CoA + Pimelate → AMP + Pimeloyl-CoA + Diphosphate in the cytosol. 6-carboxyhexanoate-CoA ligase (EC 6.2.1.14), no gene assigned.
- 1,2-Diacyl-sn-glycerol (didodecanoyl, n-C12:0) + ATP → ADP + H+ + 1,2-didodecanoyl-sn-glycerol 3-phosphate in the cytosol. diacylglycerol kinase (n-C12:0) (EC 2.7.1.107), encoded by WP_002516137.1 or WP_002515033.1.
- 1,2-Diacyl-sn-glycerol (ditetradecanoyl, n-C14:0) + ATP → ADP + H+ + 1,2-ditetradecanoyl-sn-glycerol 3-phosphate in the cytosol. diacylglycerol kinase (n-C14:0) (EC 2.7.1.107), encoded by WP_002516137.1 or WP_002515033.1.
- 1,2-Diacyl-sn-glycerol (ditetradec-7-enoyl, n-C14:1) + ATP → ADP + H+ + 1,2-ditetradec-7-enoyl-sn-glycerol 3-phosphate in the cytosol. diacylglycerol kinase (n-C14:1) (EC 2.7.1.107), encoded by WP_002516137.1 or WP_002515033.1.
- 1,2-Diacyl-sn-glycerol (dihexadecanoyl, n-C16:0) + ATP → ADP + H+ + 1,2-dihexadecanoyl-sn-glycerol 3-phosphate in the cytosol. diacylglycerol kinase (n-C16:0) (EC 2.7.1.107), encoded by WP_002515033.1 or WP_002516137.1.
- 1,2-Diacyl-sn-glycerol (dihexadec-9-enoyl, n-C16:1) + ATP → ADP + H+ + 1,2-dihexadec-9-enoyl-sn-glycerol 3-phosphate in the cytosol. diacylglycerol kinase (n-C16:1) (EC 2.7.1.107), encoded by WP_002516137.1 or WP_002515033.1.
- 1,2-Diacyl-sn-glycerol (dioctadec-11-enoyl, n-C18:1) + ATP → ADP + H+ + 1,2-dioctadec-11-enoyl-sn-glycerol 3-phosphate in the cytosol. diacylglycerol kinase (n-C18:1) (EC 2.7.1.107), encoded by WP_002515033.1 or WP_002516137.1.
- (2-Aminoethyl)phosphonate + CTP + H+ → CMP-2-aminoethylphosphonate + Diphosphate in the cytosol. Ethanolamine-Phosphate Cytidylyltransferase (EC 2.7.7.14), encoded by HMPREF9563_RS02390.
- Glycerol 1,2-cyclic phosphate + H2O ⇌ DL-Glyceryl 1-phosphate in the cytosol. Glycerol 1,2-cyclic phosphate 2-glycerophosphohydrolase, encoded by WP_075261280.1.
- sn-Glycero-3-phosphocholine + H2O → Choline + Glycerol 3-phosphate + H+ in the cytosol. Glycerophosphodiester Phosphodiesterase (Glycerophosphocholine) (EC 3.1.4.2, 3.1.4.46), encoded by (HMPREF9563_RS04240 or WP_002516074.1 or HMPREF9563_RS06160 or WP_002515239.1) or WP_075261280.1.
- Choline + NADP+ ⇌ betaine aldehyde + H+ + NADPH in the cytosol. Choline dehydrogenase (NADP), encoded by WP_002534817.1 or HMPREF9563_RS03495 or HMPREF9563_RS07365 or HMPREF9563_RS08600 or HMPREF9563_RS11050 or WP_002515577.1.
- cholesterol + Phosphatidylcholine → lysophosphatidylcholine + cholesterol ester in the cytosol. Phosphatidylcholine:Sterol O-Acyltransferase (EC 2.3.1.43), encoded by WP_002525155.1 or HMPREF9563_RS06280.
- 2-Acyl-Sn-Glycero-3-Phosphocholine ⇌ lysophosphatidylcholine in the cytosol. Lysolecithin 2,3-acylmutase, encoded by HMPREF9563_RS05990 or WP_002514806.1.
- 1,2-Dianteisopentadecanoyl-sn-glycerol + ATP → ADP + H+ + 1,2-dianteisopentadecanoyl-sn-glycerol 3-phosphate (12-methyl-tetradecanoyl, anteiso-C15) in the cytosol. anteisopentadecanoyl-Diacylglycerol kinase (EC 2.7.1.107), encoded by WP_002515033.1 or WP_002516137.1.
- 1,2-Diisohexadecanoyl-sn-glycerol + ATP → ADP + H+ + 1,2-diisohexadecanoyl-sn-glycerol 3-phosphate (14-methyl-pentadecanoyl, iso-C16) in the cytosol. isohexadecanoyl-Diacylglycerol kinase (EC 2.7.1.107), encoded by WP_002516137.1 or WP_002515033.1.
- 1,2-Diisopentadecanoyl-sn-glycerol + ATP → ADP + H+ + 1,2-diisopentadecanoyl-sn-glycerol 3-phosphate (13-methyl-tetradecanoyl, iso-C15) in the cytosol. isopentadecanoyl-Diacylglycerol kinase (EC 2.7.1.107), encoded by WP_002516137.1 or WP_002515033.1.
- 1,2-Diisotetradecanoyl-sn-glycerol + ATP → ADP + H+ + 1,2-diisotetradecanoyl-sn-glycerol 3-phosphate (12-methyl-tridecanoyl, iso-C14) in the cytosol. isotetradecanoyl-Diacylglycerol kinase (EC 2.7.1.107), encoded by WP_002516137.1 or WP_002515033.1.
- 1-acyl-sn-glycerol 3-phosphate(2-) + H2O → laurate + Glycerol 3-phosphate + H+ in the cytosol. Lysophospholipase L1 (2-acylglycerophosphotidate, n-C12:0) (EC 3.1.1.5), encoded by (WP_002515422.1 or HMPREF9563_RS01270 or HMPREF9563_RS01265 or WP_002518388.1 or HMPREF9563_RS05405 or WP_073842121.1) or (HMPREF9563_RS00100 or HMPREF9563_RS06910 or HMPREF9563_RS06915 or HMPREF9563_RS00095).
- 1-tetradecanoyl-sn-glycerol 3-phosphate + H2O → Glycerol 3-phosphate + H+ + tetradecanoate (n-C14:0) in the cytosol. Lysophospholipase L1 (2-acylglycerophosphotidate, n-C14:0) (EC 3.1.1.5), encoded by (WP_073842121.1 or HMPREF9563_RS05405 or WP_002518388.1 or HMPREF9563_RS01265 or WP_002515422.1 or HMPREF9563_RS01270) or (HMPREF9563_RS00095 or HMPREF9563_RS06915 or HMPREF9563_RS06910 or HMPREF9563_RS00100).
- 1-tetradec-7-enoyl-sn-glycerol 3-phosphate + H2O → Glycerol 3-phosphate + H+ + tetradecenoate (n-C14:1) in the cytosol. Lysophospholipase L1 (2-acylglycerophosphotidate, n-C14:1) (EC 3.1.1.5), encoded by (HMPREF9563_RS01270 or WP_002515422.1 or HMPREF9563_RS01265 or WP_002518388.1 or HMPREF9563_RS05405 or WP_073842121.1) or (HMPREF9563_RS00095 or HMPREF9563_RS06915 or HMPREF9563_RS00100 or HMPREF9563_RS06910).
- 1-hexadecanoyl-sn-glycerol 3-phosphate + H2O → Glycerol 3-phosphate + H+ + Hexadecanoate (n-C16:0) in the cytosol. Lysophospholipase L1 (2-acylglycerophosphotidate, n-C16:0) (EC 3.1.1.5), encoded by (HMPREF9563_RS01270 or WP_002515422.1 or WP_073842121.1 or WP_002518388.1 or HMPREF9563_RS01265 or HMPREF9563_RS05405) or (HMPREF9563_RS00100 or HMPREF9563_RS06910 or HMPREF9563_RS00095 or HMPREF9563_RS06915).
- 1-hexadec-9-enoyl-sn-glycerol 3-phosphate + H2O → Glycerol 3-phosphate + H+ + Hexadecenoate (n-C16:1) in the cytosol. Lysophospholipase L1 (2-acylglycerophosphotidate, n-C16:1) (EC 3.1.1.5), encoded by (HMPREF9563_RS05405 or WP_002518388.1 or HMPREF9563_RS01265 or WP_073842121.1 or WP_002515422.1 or HMPREF9563_RS01270) or (HMPREF9563_RS00095 or HMPREF9563_RS06915 or HMPREF9563_RS06910 or HMPREF9563_RS00100).
- 1-octadec-11-enoyl-sn-glycerol 3-phosphate + H2O → Glycerol 3-phosphate + H+ + octadecenoate (n-C18:1) in the cytosol. Lysophospholipase L1 (2-acylglycerophosphotidate, n-C18:1) (EC 3.1.1.5), encoded by (HMPREF9563_RS01270 or WP_002515422.1 or WP_002518388.1 or HMPREF9563_RS01265 or HMPREF9563_RS05405 or WP_073842121.1) or (HMPREF9563_RS00095 or HMPREF9563_RS06915 or HMPREF9563_RS00100 or HMPREF9563_RS06910).
- 1-Acyl-sn-glycero-3-phosphoethanolamine (n-C12:0) + H2O → laurate + sn-Glycero-3-phosphoethanolamine + H+ in the cytosol. Lysophospholipase L1 (2-acylglycerophosphoethanolamine, n-C12:0) (EC 3.1.1.5), encoded by (HMPREF9563_RS01270 or WP_002515422.1 or HMPREF9563_RS05405 or WP_002518388.1 or HMPREF9563_RS01265 or WP_073842121.1) or (HMPREF9563_RS00095 or HMPREF9563_RS06915 or HMPREF9563_RS06910 or HMPREF9563_RS00100).
- sn-Glycero-3-phosphoethanolamine + H2O → Ethanolamine + Glycerol 3-phosphate + H+ in the cytosol. Glycerophosphodiester phosphodiesterase (Glycerophosphoethanolamine) (EC 3.1.4.46), encoded by (HMPREF9563_RS04240 or WP_002516074.1 or HMPREF9563_RS06160 or WP_002515239.1) or WP_075261280.1.
- 1-Acyl-sn-glycero-3-phosphoethanolamine (n-C14:0) + H2O → sn-Glycero-3-phosphoethanolamine + H+ + tetradecanoate (n-C14:0) in the cytosol. Lysophospholipase L1 (2-acylglycerophosphoethanolamine, n-C14:0) (EC 3.1.1.5), encoded by (HMPREF9563_RS01270 or WP_002515422.1 or HMPREF9563_RS05405 or WP_002518388.1 or HMPREF9563_RS01265 or WP_073842121.1) or (HMPREF9563_RS00095 or HMPREF9563_RS06915 or HMPREF9563_RS06910 or HMPREF9563_RS00100).
- 1-Acyl-sn-glycero-3-phosphoethanolamine (n-C14:1) + H2O → sn-Glycero-3-phosphoethanolamine + H+ + tetradecenoate (n-C14:1) in the cytosol. Lysophospholipase L1 (2-acylglycerophosphoethanolamine, n-C14:1) (EC 3.1.1.5), encoded by (WP_073842121.1 or HMPREF9563_RS05405 or WP_002518388.1 or HMPREF9563_RS01265 or WP_002515422.1 or HMPREF9563_RS01270) or (HMPREF9563_RS00095 or HMPREF9563_RS06915 or HMPREF9563_RS06910 or HMPREF9563_RS00100).
- 1-Acyl-sn-glycero-3-phosphoethanolamine (n-C16:0) + H2O → sn-Glycero-3-phosphoethanolamine + H+ + Hexadecanoate (n-C16:0) in the cytosol. Lysophospholipase L1 (2-acylglycerophosphoethanolamine, n-C16:0) (EC 3.1.1.5), encoded by (WP_002515422.1 or HMPREF9563_RS01270 or WP_073842121.1 or HMPREF9563_RS05405 or WP_002518388.1 or HMPREF9563_RS01265) or (HMPREF9563_RS06910 or HMPREF9563_RS00100 or HMPREF9563_RS06915 or HMPREF9563_RS00095).
- 1-Acyl-sn-glycero-3-phosphoethanolamine (n-C16:1) + H2O → sn-Glycero-3-phosphoethanolamine + H+ + Hexadecenoate (n-C16:1) in the cytosol. Lysophospholipase L1 (2-acylglycerophosphoethanolamine, n-C16:1) (EC 3.1.1.5), encoded by (WP_002518388.1 or HMPREF9563_RS05405 or HMPREF9563_RS01265 or WP_073842121.1 or WP_002515422.1 or HMPREF9563_RS01270) or (HMPREF9563_RS00095 or HMPREF9563_RS06915 or HMPREF9563_RS06910 or HMPREF9563_RS00100).
- 1-Acyl-sn-glycero-3-phosphoethanolamine (n-C18:0) + H2O → sn-Glycero-3-phosphoethanolamine + H+ + octadecanoate (n-C18:0) in the cytosol. Lysophospholipase L1 (2-acylglycerophosphoethanolamine, n-C18:0) (EC 3.1.1.5), encoded by (WP_002515422.1 or HMPREF9563_RS01270 or WP_073842121.1 or HMPREF9563_RS01265 or WP_002518388.1 or HMPREF9563_RS05405) or (HMPREF9563_RS00095 or HMPREF9563_RS06915 or HMPREF9563_RS06910 or HMPREF9563_RS00100).
- 1-Acyl-sn-glycero-3-phosphoethanolamine (n-C18:1) + H2O → sn-Glycero-3-phosphoethanolamine + H+ + octadecenoate (n-C18:1) in the cytosol. Lysophospholipase L1 (2-acylglycerophosphoethanolamine, n-C18:1) (EC 3.1.1.5), encoded by (WP_002518388.1 or HMPREF9563_RS01265 or HMPREF9563_RS05405 or WP_073842121.1 or HMPREF9563_RS01270 or WP_002515422.1) or (HMPREF9563_RS06915 or HMPREF9563_RS00095 or HMPREF9563_RS06910 or HMPREF9563_RS00100).
- 1-Acyl-sn-glycero-3-phosphoglycerol (n-C12:0) + H2O → laurate + Glycerophosphoglycerol + H+ in the cytosol. Lysophospholipase L1 (2-acylglycerophosphoglycerol, n-C12:0) (EC 3.1.1.5), encoded by (WP_002518388.1 or HMPREF9563_RS01265 or HMPREF9563_RS05405 or WP_073842121.1 or HMPREF9563_RS01270 or WP_002515422.1) or (HMPREF9563_RS00100 or HMPREF9563_RS06910 or HMPREF9563_RS06915 or HMPREF9563_RS00095).
- Glycerophosphoglycerol + H2O → Glycerol 3-phosphate + Glycerol + H+ in the cytosol. Glycerophosphodiester phosphodiesterase (Glycerophosphoglycerol) (EC 3.1.4.46), encoded by WP_002515239.1 or HMPREF9563_RS06160 or WP_002516074.1 or HMPREF9563_RS04240.
- 1-Acyl-sn-glycero-3-phosphoglycerol (n-C14:0) + H2O → Glycerophosphoglycerol + H+ + tetradecanoate (n-C14:0) in the cytosol. Lysophospholipase L1 (2-acylglycerophosphoglycerol, n-C14:0) (EC 3.1.1.5), encoded by (HMPREF9563_RS01270 or WP_002515422.1 or WP_073842121.1 or WP_002518388.1 or HMPREF9563_RS01265 or HMPREF9563_RS05405) or (HMPREF9563_RS00100 or HMPREF9563_RS06910 or HMPREF9563_RS06915 or HMPREF9563_RS00095).
- 1-Acyl-sn-glycero-3-phosphoglycerol (n-C14:1) + H2O → Glycerophosphoglycerol + H+ + tetradecenoate (n-C14:1) in the cytosol. Lysophospholipase L1 (2-acylglycerophosphoglycerol, n-C14:1) (EC 3.1.1.5), encoded by (WP_002515422.1 or HMPREF9563_RS01270 or WP_073842121.1 or WP_002518388.1 or HMPREF9563_RS01265 or HMPREF9563_RS05405) or (HMPREF9563_RS00100 or HMPREF9563_RS06910 or HMPREF9563_RS00095 or HMPREF9563_RS06915).
- 1-Acyl-sn-glycero-3-phosphoglycerol (n-C16:0) + H2O → Glycerophosphoglycerol + H+ + Hexadecanoate (n-C16:0) in the cytosol. Lysophospholipase L1 (2-acylglycerophosphoglycerol, n-C16:0) (EC 3.1.1.5), encoded by (WP_002515422.1 or HMPREF9563_RS01270 or WP_002518388.1 or HMPREF9563_RS05405 or HMPREF9563_RS01265 or WP_073842121.1) or (HMPREF9563_RS06915 or HMPREF9563_RS00095 or HMPREF9563_RS06910 or HMPREF9563_RS00100).
- 1-Acyl-sn-glycero-3-phosphoglycerol (n-C16:1) + H2O → Glycerophosphoglycerol + H+ + Hexadecenoate (n-C16:1) in the cytosol. Lysophospholipase L1 (2-acylglycerophosphoglycerol, n-C16:1) (EC 3.1.1.5), encoded by (WP_002515422.1 or HMPREF9563_RS01270 or WP_073842121.1 or WP_002518388.1 or HMPREF9563_RS05405 or HMPREF9563_RS01265) or (HMPREF9563_RS00095 or HMPREF9563_RS06915 or HMPREF9563_RS06910 or HMPREF9563_RS00100).
- 1-Acyl-sn-glycero-3-phosphoglycerol (n-C18:0) + H2O → Glycerophosphoglycerol + H+ + octadecanoate (n-C18:0) in the cytosol. Lysophospholipase L1 (2-acylglycerophosphoglycerol, n-C18:0) (EC 3.1.1.5), encoded by (HMPREF9563_RS01265 or WP_002518388.1 or HMPREF9563_RS05405 or WP_073842121.1 or WP_002515422.1 or HMPREF9563_RS01270) or (HMPREF9563_RS06915 or HMPREF9563_RS00095 or HMPREF9563_RS06910 or HMPREF9563_RS00100).
- 1-Acyl-sn-glycero-3-phosphoglycerol (n-C18:1) + H2O → Glycerophosphoglycerol + H+ + octadecenoate (n-C18:1) in the cytosol. Lysophospholipase L1 (2-acylglycerophosphoglycerol, n-C18:1) (EC 3.1.1.5), encoded by (WP_073842121.1 or HMPREF9563_RS05405 or WP_002518388.1 or HMPREF9563_RS01265 or HMPREF9563_RS01270 or WP_002515422.1) or (HMPREF9563_RS06910 or HMPREF9563_RS00100 or HMPREF9563_RS06915 or HMPREF9563_RS00095).
- 2-dodecanoyl-sn-glycerol 3-phosphate + H2O → laurate + Glycerol 3-phosphate + 2 H+ in the cytosol. Lysophospholipase L2 (2-acylglycerophosphotidate, n-C12:0) (EC 3.1.1.5), encoded by (WP_073842121.1 or WP_002518388.1 or HMPREF9563_RS01265 or HMPREF9563_RS05405 or HMPREF9563_RS01270 or WP_002515422.1) or (HMPREF9563_RS00100 or HMPREF9563_RS06910 or HMPREF9563_RS06915 or HMPREF9563_RS00095).
- 2-tetradecanoyl-sn-glycerol 3-phosphate + H2O → Glycerol 3-phosphate + 2 H+ + tetradecanoate (n-C14:0) in the cytosol. Lysophospholipase L2 (2-acylglycerophosphotidate, n-C14:0) (EC 3.1.1.5), encoded by (WP_002515422.1 or HMPREF9563_RS01270 or WP_002518388.1 or HMPREF9563_RS01265 or HMPREF9563_RS05405 or WP_073842121.1) or (HMPREF9563_RS06910 or HMPREF9563_RS00100 or HMPREF9563_RS00095 or HMPREF9563_RS06915).
- 2-tetradec-7-enoyl-sn-glycerol 3-phosphate + H2O → Glycerol 3-phosphate + 2 H+ + tetradecenoate (n-C14:1) in the cytosol. Lysophospholipase L2 (2-acylglycerophosphotidate, n-C14:1) (EC 3.1.1.5), encoded by (HMPREF9563_RS05405 or WP_002518388.1 or HMPREF9563_RS01265 or WP_073842121.1 or WP_002515422.1 or HMPREF9563_RS01270) or (HMPREF9563_RS00095 or HMPREF9563_RS06915 or HMPREF9563_RS00100 or HMPREF9563_RS06910).
- 2-hexadecanoyl-sn-glycerol 3-phosphate + H2O → Glycerol 3-phosphate + 2 H+ + Hexadecanoate (n-C16:0) in the cytosol. Lysophospholipase L2 (2-acylglycerophosphotidate, n-C16:0) (EC 3.1.1.5), encoded by (WP_073842121.1 or WP_002518388.1 or HMPREF9563_RS05405 or HMPREF9563_RS01265 or HMPREF9563_RS01270 or WP_002515422.1) or (HMPREF9563_RS06910 or HMPREF9563_RS00100 or HMPREF9563_RS06915 or HMPREF9563_RS00095).
- 2-hexadec-9-enoyl-sn-glycerol 3-phosphate + H2O → Glycerol 3-phosphate + 2 H+ + Hexadecenoate (n-C16:1) in the cytosol. Lysophospholipase L2 (2-acylglycerophosphotidate, n-C16:1) (EC 3.1.1.5), encoded by (WP_002518388.1 or HMPREF9563_RS05405 or HMPREF9563_RS01265 or WP_073842121.1 or HMPREF9563_RS01270 or WP_002515422.1) or (HMPREF9563_RS00100 or HMPREF9563_RS06910 or HMPREF9563_RS06915 or HMPREF9563_RS00095).
- 2-octadecanoyl-sn-glycerol 3-phosphate + H2O → Glycerol 3-phosphate + 2 H+ + octadecanoate (n-C18:0) in the cytosol. Lysophospholipase L2 (2-acylglycerophosphotidate, n-C18:0) (EC 3.1.1.5), encoded by (WP_073842121.1 or WP_002518388.1 or HMPREF9563_RS05405 or HMPREF9563_RS01265 or HMPREF9563_RS01270 or WP_002515422.1) or (HMPREF9563_RS00095 or HMPREF9563_RS06915 or HMPREF9563_RS06910 or HMPREF9563_RS00100).
- 2-octadec-11-enoyl-sn-glycerol 3-phosphate + H2O → Glycerol 3-phosphate + 2 H+ + octadecenoate (n-C18:1) in the cytosol. Lysophospholipase L2 (2-acylglycerophosphotidate, n-C18:1) (EC 3.1.1.5), encoded by (HMPREF9563_RS01270 or WP_002515422.1 or HMPREF9563_RS05405 or WP_002518388.1 or HMPREF9563_RS01265 or WP_073842121.1) or (HMPREF9563_RS06910 or HMPREF9563_RS00100 or HMPREF9563_RS00095 or HMPREF9563_RS06915).
- 2-Acyl-sn-glycero-3-phosphoethanolamine (n-C12:0) + H2O → laurate + sn-Glycero-3-phosphoethanolamine + H+ in the cytosol. Lysophospholipase L2 (2-acylglycerophosphoethanolamine, n-C12:0) (EC 3.1.1.5), encoded by (WP_073842121.1 or WP_002518388.1 or HMPREF9563_RS01265 or HMPREF9563_RS05405 or WP_002515422.1 or HMPREF9563_RS01270) or (HMPREF9563_RS00095 or HMPREF9563_RS06915 or HMPREF9563_RS00100 or HMPREF9563_RS06910).
- 2-Acyl-sn-glycero-3-phosphoethanolamine (n-C14:0) + H2O → sn-Glycero-3-phosphoethanolamine + H+ + tetradecanoate (n-C14:0) in the cytosol. Lysophospholipase L2 (2-acylglycerophosphoethanolamine, n-C14:0) (EC 3.1.1.5), encoded by (HMPREF9563_RS01270 or WP_002515422.1 or WP_073842121.1 or WP_002518388.1 or HMPREF9563_RS05405 or HMPREF9563_RS01265) or (HMPREF9563_RS00095 or HMPREF9563_RS06915 or HMPREF9563_RS00100 or HMPREF9563_RS06910).
- 2-Acyl-sn-glycero-3-phosphoethanolamine (n-C14:1) + H2O → sn-Glycero-3-phosphoethanolamine + H+ + tetradecenoate (n-C14:1) in the cytosol. Lysophospholipase L2 (2-acylglycerophosphoethanolamine, n-C14:1) (EC 3.1.1.5), encoded by (HMPREF9563_RS01270 or WP_002515422.1 or WP_073842121.1 or WP_002518388.1 or HMPREF9563_RS01265 or HMPREF9563_RS05405) or (HMPREF9563_RS00100 or HMPREF9563_RS06910 or HMPREF9563_RS06915 or HMPREF9563_RS00095).
- 2-Acyl-sn-glycero-3-phosphoethanolamine (n-C16:0) + H2O → sn-Glycero-3-phosphoethanolamine + H+ + Hexadecanoate (n-C16:0) in the cytosol. Lysophospholipase L2 (2-acylglycerophosphoethanolamine, n-C16:0) (EC 3.1.1.5), encoded by (HMPREF9563_RS01265 or WP_002518388.1 or HMPREF9563_RS05405 or WP_073842121.1 or WP_002515422.1 or HMPREF9563_RS01270) or (HMPREF9563_RS00100 or HMPREF9563_RS06910 or HMPREF9563_RS06915 or HMPREF9563_RS00095).
- 2-Acyl-sn-glycero-3-phosphoethanolamine (n-C16:1) + H2O → sn-Glycero-3-phosphoethanolamine + H+ + Hexadecenoate (n-C16:1) in the cytosol. Lysophospholipase L2 (2-acylglycerophosphoethanolamine, n-C16:1) (EC 3.1.1.5), encoded by (WP_002515422.1 or HMPREF9563_RS01270 or WP_002518388.1 or HMPREF9563_RS05405 or HMPREF9563_RS01265 or WP_073842121.1) or (HMPREF9563_RS00095 or HMPREF9563_RS06915 or HMPREF9563_RS06910 or HMPREF9563_RS00100).
- 2-Acyl-sn-glycero-3-phosphoethanolamine (n-C18:0) + H2O → sn-Glycero-3-phosphoethanolamine + H+ + octadecanoate (n-C18:0) in the cytosol. Lysophospholipase L2 (2-acylglycerophosphoethanolamine, n-C18:0) (EC 3.1.1.5), encoded by (WP_002515422.1 or HMPREF9563_RS01270 or WP_073842121.1 or WP_002518388.1 or HMPREF9563_RS01265 or HMPREF9563_RS05405) or (HMPREF9563_RS06910 or HMPREF9563_RS00100 or HMPREF9563_RS06915 or HMPREF9563_RS00095).
- 2-Acyl-sn-glycero-3-phosphoethanolamine (n-C18:1) + H2O → sn-Glycero-3-phosphoethanolamine + H+ + octadecenoate (n-C18:1) in the cytosol. Lysophospholipase L2 (2-acylglycerophosphoethanolamine, n-C18:1) (EC 3.1.1.5), encoded by (HMPREF9563_RS01265 or WP_002518388.1 or HMPREF9563_RS05405 or WP_073842121.1 or WP_002515422.1 or HMPREF9563_RS01270) or (HMPREF9563_RS00100 or HMPREF9563_RS06910 or HMPREF9563_RS00095 or HMPREF9563_RS06915).
- 2-Acyl-sn-glycero-3-phosphoglycerol (n-C12:0) + H2O → laurate + Glycerophosphoglycerol + H+ in the cytosol. Lysophospholipase L2 (2-acylglycerophosphoglycerol, n-C12:0) (EC 3.1.1.5), encoded by (WP_073842121.1 or HMPREF9563_RS05405 or WP_002518388.1 or HMPREF9563_RS01265 or WP_002515422.1 or HMPREF9563_RS01270) or (HMPREF9563_RS06915 or HMPREF9563_RS00095 or HMPREF9563_RS06910 or HMPREF9563_RS00100).
- 2-Acyl-sn-glycero-3-phosphoglycerol (n-C14:0) + H2O → Glycerophosphoglycerol + H+ + tetradecanoate (n-C14:0) in the cytosol. Lysophospholipase L2 (2-acylglycerophosphoglycerol, n-C14:0) (EC 3.1.1.5), encoded by (HMPREF9563_RS01270 or WP_002515422.1 or WP_073842121.1 or WP_002518388.1 or HMPREF9563_RS05405 or HMPREF9563_RS01265) or (HMPREF9563_RS00100 or HMPREF9563_RS06910 or HMPREF9563_RS00095 or HMPREF9563_RS06915).
- 2-Acyl-sn-glycero-3-phosphoglycerol (n-C14:1) + H2O → Glycerophosphoglycerol + H+ + tetradecenoate (n-C14:1) in the cytosol. Lysophospholipase L2 (2-acylglycerophosphoglycerol, n-C14:1) (EC 3.1.1.5), encoded by (HMPREF9563_RS01270 or WP_002515422.1 or HMPREF9563_RS01265 or WP_002518388.1 or HMPREF9563_RS05405 or WP_073842121.1) or (HMPREF9563_RS00100 or HMPREF9563_RS06910 or HMPREF9563_RS00095 or HMPREF9563_RS06915).
- 2-Acyl-sn-glycero-3-phosphoglycerol (n-C16:0) + H2O → Glycerophosphoglycerol + H+ + Hexadecanoate (n-C16:0) in the cytosol. Lysophospholipase L2 (2-acylglycerophosphoglycerol, n-C16:0) (EC 3.1.1.5), encoded by (WP_002515422.1 or HMPREF9563_RS01270 or WP_073842121.1 or WP_002518388.1 or HMPREF9563_RS01265 or HMPREF9563_RS05405) or (HMPREF9563_RS06915 or HMPREF9563_RS00095 or HMPREF9563_RS06910 or HMPREF9563_RS00100).
- 2-Acyl-sn-glycero-3-phosphoglycerol (n-C16:1) + H2O → Glycerophosphoglycerol + H+ + Hexadecenoate (n-C16:1) in the cytosol. Lysophospholipase L2 (2-acylglycerophosphoglycerol, n-C16:1) (EC 3.1.1.5), encoded by (HMPREF9563_RS01270 or WP_002515422.1 or WP_073842121.1 or HMPREF9563_RS01265 or WP_002518388.1 or HMPREF9563_RS05405) or (HMPREF9563_RS00095 or HMPREF9563_RS06915 or HMPREF9563_RS06910 or HMPREF9563_RS00100).
- 2-Acyl-sn-glycero-3-phosphoglycerol (n-C18:0) + H2O → Glycerophosphoglycerol + H+ + octadecanoate (n-C18:0) in the cytosol. Lysophospholipase L2 (2-acylglycerophosphoglycerol, n-C18:0) (EC 3.1.1.5), encoded by (HMPREF9563_RS05405 or WP_002518388.1 or HMPREF9563_RS01265 or WP_073842121.1 or WP_002515422.1 or HMPREF9563_RS01270) or (HMPREF9563_RS06915 or HMPREF9563_RS00095 or HMPREF9563_RS06910 or HMPREF9563_RS00100).
- 2-Acyl-sn-glycero-3-phosphoglycerol (n-C18:1) + H2O → Glycerophosphoglycerol + H+ + octadecenoate (n-C18:1) in the cytosol. Lysophospholipase L2 (2-acylglycerophosphoglycerol, n-C18:1) (EC 3.1.1.5), encoded by (WP_002518388.1 or HMPREF9563_RS01265 or HMPREF9563_RS05405 or WP_073842121.1 or WP_002515422.1 or HMPREF9563_RS01270) or (HMPREF9563_RS06910 or HMPREF9563_RS00100 or HMPREF9563_RS06915 or HMPREF9563_RS00095).
- CTP + O-phosphonatoethanaminium(1-) + H+ → CDP-ethanolamine(1-) + Diphosphate in the cytosol. Phosphoethanolamine Cytidyltransferase (EC 2.7.7.14), encoded by HMPREF9563_RS02390.
- 1-alkyl 2-acylglycerol + CDP-ethanolamine(1-) + H+ → 1-alkyl 2-acylglycerol 3-phosphoethanolamine + CMP + H2O in the cytosol. Alkyl Acylglycerol Phosphoethanolamine Transferase, encoded by WP_002513927.1 or HMPREF9563_RS02020.
- S-Adenosyl-L-methionine + O-phosphonatoethanaminium(1-) ⇌ N-methylethanolaminium phosphate(1-) + S-Adenosyl-L-homocysteine + H+ in the cytosol. S-Adenosyl-L-Methionine:Ethanolamine-Phosphate N-Methyltransferase (EC 2.1.1.103), encoded by WP_002515085.1.
- N-methylethanolaminium phosphate(1-) + CTP + H+ ⇌ CDP-N-methylethanolamine + Diphosphate in the cytosol. CTP:N-methylethanolamine-phosphate cytidylyltransferase, encoded by WP_002517178.1 or HMPREF9563_RS10145.

Subsystem: Glycerophospholipid metabolism